output_pathwaytools_HS (PaulineGHG/aucomana), a genome-scale metabolic model of an organism or community that the file does not name: subsystems with one or two reactions (part 6 of 6)

octaprenyl diphosphate biosynthesis
1. octaprenyl-diphosphate synthase (RXN-8992)
   (2E,6E)-farnesyl diphosphate + 5 isopentenyl diphosphate → all-trans-octaprenyl diphosphate + 5 diphosphate  (cytosol)
   Genes: CP000802_1_3382

di-trans,poly-cis-undecaprenyl phosphate biosynthesis
1. di-trans,poly-cis-decaprenylcistransferase (RXN-8999)
   (2E,6E)-farnesyl diphosphate + 8 isopentenyl diphosphate → di-trans,octa-cis-undecaprenyl diphosphate + 8 diphosphate  (cytosol)
   Genes: CP000802_1_0177
2. undecaprenyl-diphosphatase (UNDECAPRENYL-DIPHOSPHATASE-RXN)
   di-trans,octa-cis-undecaprenyl diphosphate + H2O → H+ + di-trans,octa-cis-undecaprenyl phosphate + phosphate  (cytosol)
   Genes: (CP000802_1_3492) or (CP000802_1_3233)

ubiquinol-6 biosynthesis from 4-hydroxybenzoate (eukaryotic)
1. 4-hydroxybenzoate polyprenyl transferase (RXN-9003)
   all-trans-hexaprenyl diphosphate + 4-Hydroxybenzoate → 4-hydroxy-3-hexaprenylbenzoate + diphosphate  (cytosol)
   Genes: CP000802_1_4280
2. 3-demethylubiquinol-6 3-O-methyltransferase (RXN3O-102)
   S-adenosyl-L-methionine + 3-demethylubiquinol-6 → H+ + ubiquinol-6 + S-adenosyl-L-homocysteine  (cytosol)
   Genes: CP000802_1_2362

menaquinol-7 biosynthesis
1. ubiquinone/menaquinone biosynthesis methyltransferase UbiE (RXN-9191)
   S-adenosyl-L-methionine + demethylmenaquinol-7 → menaquinol-7 + S-adenosyl-L-homocysteine + H+  (cytosol)
   Genes: CP000802_1_4057

menaquinol-6 biosynthesis
1. ubiquinone/menaquinone biosynthesis methyltransferase UbiE (RXN-9220)
   S-adenosyl-L-methionine + demethylmenaquinol-6 → menaquinol-6 + S-adenosyl-L-homocysteine + H+  (cytosol)
   Genes: CP000802_1_4057

ubiquinol-7 biosynthesis (eukaryotic)
1. 4-hydroxybenzoate polyprenyl transferase (RXN-9222)
   all-trans-heptaprenyl diphosphate + 4-Hydroxybenzoate → 4-hydroxy-3-heptaprenylbenzoate + diphosphate  (cytosol)
   Genes: CP000802_1_4280
2. 3-demethylubiquinone-7 3-O-methyltransferase (RXN-9229)
   S-adenosyl-L-methionine + 3-demethylubiquinol-7 → H+ + ubiquinol-7 + S-adenosyl-L-homocysteine  (cytosol)
   Genes: CP000802_1_2362

ubiquinol-10 biosynthesis (eukaryotic)
1. 4-hydroxybenzoate polyprenyl transferase (RXN-9230)
   all-trans-decaprenyl diphosphate + 4-Hydroxybenzoate → 4-hydroxy-3-decaprenylbenzoate + diphosphate  (cytosol)
   Genes: CP000802_1_4280
2. 3-demethylubiquinone-9 3-O-methyltransferase (RXN-9237)
   S-adenosyl-L-methionine + 3-demethylubiquinol-10 → H+ + ubiquinol-10 + S-adenosyl-L-homocysteine  (cytosol)
   Genes: CP000802_1_2362

dibenzothiophene desulfurization
1. putative flavin reductase rutF (RXN-9510)
   FMN + NADH + 2 H+ → FMNH2 + NAD+  (cytosol)
   Genes: (CP000802_1_1540) or (CP000802_1_1117)

stearate biosynthesis I (animals and fungi)
1. long-chain-fatty-acid--CoA ligase (RXN-9623)
   palmitate + CoA + ATP → palmitoyl-CoA + diphosphate + AMP  (cytosol)
   Genes: CP000802_1_1885

ceramide and sphingolipid recycling and degradation (yeast)
1. long-chain-fatty-acid--CoA ligase (RXN-9623)
   palmitate + CoA + ATP → palmitoyl-CoA + diphosphate + AMP  (cytosol)
   Genes: CP000802_1_1885

sphingosine and sphingosine-1-phosphate metabolism
1. long-chain-fatty-acid--CoA ligase (RXN-9623)
   palmitate + CoA + ATP → palmitoyl-CoA + diphosphate + AMP  (cytosol)
   Genes: CP000802_1_1885

linoleate biosynthesis II (animals)
1. long-chain-fatty-acid--CoA ligase (RXN-9644)
   oleate + CoA + ATP → oleoyl-CoA + AMP + diphosphate  (cytosol)
   Genes: CP000802_1_1885

oleate biosynthesis I (plants)
1. long-chain-fatty-acid--CoA ligase (RXN-9644)
   oleate + CoA + ATP → oleoyl-CoA + AMP + diphosphate  (cytosol)
   Genes: CP000802_1_1885

dimethylsulfoniopropanoate biosynthesis I (Wollastonia)
1. betaine aldehyde dehydrogenase (RXN-9758)
   H2O + NAD+ + dimethyl(3-oxopropyl)sulfanium → dimethylsulfoniopropanoate + NADH + 2 H+  (cytosol)
   Genes: CP000802_1_0371

dimethylsulfoniopropanoate biosynthesis II (Spartina)
1. betaine aldehyde dehydrogenase (RXN-9758)
   H2O + NAD+ + dimethyl(3-oxopropyl)sulfanium → dimethylsulfoniopropanoate + NADH + 2 H+  (cytosol)
   Genes: CP000802_1_0371

arsenic detoxification (plants)
1. arsenate reductase (RXN-982)
   arsenate + glutathione + a glutaredoxin dithiol + 2 H+ → arsenous acid + a [glutaredoxin]-glutathione disulfide + H2O  (cytosol)
   Genes: (CP000802_1_3707) or (CP000802_1_2616)

arsenate detoxification III
1. arsenate reductase (RXN-982)
   arsenate + glutathione + a glutaredoxin dithiol + 2 H+ → arsenous acid + a [glutaredoxin]-glutathione disulfide + H2O  (cytosol)
   Genes: (CP000802_1_3707) or (CP000802_1_2616)

spermine and spermidine degradation I
1. diamine N-acetyltransferase (RXN-9939)
   acetyl-CoA + spermine → N1-acetylspermine + CoA + H+  (cytosol)
   Genes: CP000802_1_1649
2. diamine N-acetyltransferase (SPERMACTRAN-RXN)
   acetyl-CoA + spermidine → N1-acetylspermidine + H+ + CoA  (cytosol)
   Genes: CP000802_1_1649

queuosine biosynthesis III (queuosine salvage)
1. queuine tRNA-ribosyltransferase (RXN0-1321)
   a guanine34 in tRNA + preQ1 → a 7-aminomethyl-7-deazaguanosine34 in tRNA + guanine  (cytosol)
   Genes: CP000802_1_0475
2. S-adenosylmethionine:tRNA ribosyltransferase-isomerase (RXN0-1342)
   S-adenosyl-L-methionine + a 7-aminomethyl-7-deazaguanosine34 in tRNA → an epoxyqueuosine34 in tRNA + adenine + L-methionine + H+  (cytosol)
   Genes: CP000802_1_0474

oxalate degradation II
1. formyl-coenzyme A transferase (RXN0-1382)
   formyl-CoA + oxalate ⇌ formate + oxalyl-CoA  (cytosol)
   Genes: CP000802_1_2500

(5Z)-dodecenoate biosynthesis II
1. beta-hydroxyacyl-(acyl-carrier-protein) dehydratase FabZ (RXN0-2144)
   a (3R,5Z)-3-hydroxydodec-5-enoyl-[acp] → H2O + a (2E,5Z)-dodeca-3,5-dienoyl-[acp]  (cytosol)
   Genes: CP000802_1_0183

(5Z)-dodecenoate biosynthesis I
1. beta-hydroxyacyl-(acyl-carrier-protein) dehydratase FabZ (RXN0-2144)
   a (3R,5Z)-3-hydroxydodec-5-enoyl-[acp] → H2O + a (2E,5Z)-dodeca-3,5-dienoyl-[acp]  (cytosol)
   Genes: CP000802_1_0183

DIBOA-glucoside biosynthesis
1. tryptophan synthase (RXN0-2381)
   (1S,2R)-1-C-(indol-3-yl)glycerol 3-phosphate ⇌ indole + D-glyceraldehyde 3-phosphate  (cytosol)
   Genes: (CP000802_1_1363) or (CP000802_1_1362)

guanylyl molybdenum cofactor biosynthesis
1. molybdopterin-guanine dinucleotide biosynthesis protein B (RXN0-262)
   MoO2-molybdopterin cofactor + GTP + H+ → guanylyl molybdenum cofactor + diphosphate  (cytosol)
   Genes: (CP000802_1_4080) or (CP000802_1_4079)

taurine degradation IV
1. taurine dioxygenase (RXN0-299)
   taurine + 2-oxoglutarate + dioxygen → H+ + sulfite + 2-aminoacetaldehyde + succinate + CO2  (cytosol)
   Genes: CP000802_1_0432

tRNA-uridine 2-thiolation (yeast mitochondria)
1. cysteine desulfurase (RXN0-308)
   L-cysteine + an [L-cysteine desulfurase]-L-cysteine → L-alanine + an [L-cysteine desulfurase]-S-sulfanyl-L-cysteine  (cytosol)
   Genes: (CP000802_1_1753) or (CP000802_1_2947) or (CP000802_1_2670)

tRNA-uridine 2-thiolation (thermophilic bacteria)
1. cysteine desulfurase (RXN0-308)
   L-cysteine + an [L-cysteine desulfurase]-L-cysteine → L-alanine + an [L-cysteine desulfurase]-S-sulfanyl-L-cysteine  (cytosol)
   Genes: (CP000802_1_1753) or (CP000802_1_2947) or (CP000802_1_2670)

tRNA-uridine 2-thiolation (cytoplasmic)
1. cysteine desulfurase (RXN0-308)
   L-cysteine + an [L-cysteine desulfurase]-L-cysteine → L-alanine + an [L-cysteine desulfurase]-S-sulfanyl-L-cysteine  (cytosol)
   Genes: (CP000802_1_1753) or (CP000802_1_2947) or (CP000802_1_2670)

L-alanine biosynthesis III
1. cysteine desulfurase (RXN0-308)
   L-cysteine + an [L-cysteine desulfurase]-L-cysteine → L-alanine + an [L-cysteine desulfurase]-S-sulfanyl-L-cysteine  (cytosol)
   Genes: (CP000802_1_1753) or (CP000802_1_2947) or (CP000802_1_2670)

tRNA-uridine 2-thiolation (mammalian mitochondria)
1. cysteine desulfurase (RXN0-308)
   L-cysteine + an [L-cysteine desulfurase]-L-cysteine → L-alanine + an [L-cysteine desulfurase]-S-sulfanyl-L-cysteine  (cytosol)
   Genes: (CP000802_1_1753) or (CP000802_1_2947) or (CP000802_1_2670)

methanol oxidation to carbon dioxide
1. formate hydrogenlyase (RXN0-3281)
   formate + an oxidized hydrogenase 3 → CO2 + a reduced hydrogenase 3  (cytosol)
   Genes: (CP000802_1_2850) or (CP000802_1_2846) or (CP000802_1_2851) or (CP000802_1_2849) or (CP000802_1_2847) or (CP000802_1_2848)

nitrate reduction VIII (dissimilatory)
1. respiratory nitrate reductase (RXN0-3501)
   nitrate [cytosol] + 2 H+ [cytosol] + a menaquinol [cytosol] → nitrite [cytosol] + H2O [cytosol] + a menaquinone [cytosol] + 2 H+ [extracellular]
   Genes: (CP000802_1_1546) or (CP000802_1_2333) or (CP000802_1_1329) or (CP000802_1_1331) or (CP000802_1_1328) or (CP000802_1_1543) or (CP000802_1_1545)

pyruvate fermentation to acetate VIII
1. aldehyde dehydrogenase B (RXN0-3962)
   acetaldehyde + NADP+ + H2O → acetate + NADPH + 2 H+  (cytosol)
   Genes: CP000802_1_3796

hydrogen oxidation I (aerobic)
1. nickel-dependent hydrogenase 1, small subunit (RXN0-4141)
   H2 + an oxidized unknown electron carrier ⇌ a reduced unknown two electron carrier  (cytosol)
   Genes: (CP000802_1_1743) or (CP000802_1_1495) or (CP000802_1_1174) or (CP000802_1_1076) or (CP000802_1_3175) or (CP000802_1_2068) or (CP000802_1_3172)

GDP-D-glycero-alpha-D-manno-heptose biosynthesis
1. phosphoheptose isomerase (RXN0-4301)
   D-sedoheptulose 7-phosphate → D-glycero-D-manno-heptose 7-phosphate  (cytosol)
   Genes: CP000802_1_0251

candicidin biosynthesis
1. acetyl-CoA carboxylase, carboxyl transferase, beta subunit (RXN0-5055)
   acetyl-CoA + a [carboxyl-carrier protein dimer]-N6-carboxybiotinyl-L-lysine → malonyl-CoA + a [biotin carboxyl-carrier-protein dimer]-N6-biotinyl-L-lysine  (cytosol)
   Genes: (CP000802_1_0188) or (CP000802_1_2456)

lipoate biosynthesis and incorporation II
1. lipoate-protein ligase A (RXN0-5098)
   a [lipoyl-carrier protein]-L-lysine + octanoate + ATP → a [lipoyl-carrier protein] N6-octanoyl-L-lysine + AMP + diphosphate + H+  (cytosol)
   Genes: CP000802_1_4619
2. lipoic acid synthetase (RXN0-949)
   a [lipoyl-carrier protein] N6-octanoyl-L-lysine + 2 a reduced ferredoxin [iron-sulfur] cluster + 2 S-adenosyl-L-methionine + an [Fe-S] cluster scaffold protein carrying a [4Fe-4S]+2 cluster + 6 H+ → a [lipoyl-carrier protein]-N6-[(R)-dihydrolipoyl]-L-lysine + 2 5'-deoxyadenosine + 2 L-methionine + an [Fe-S] cluster scaffold protein + 2 S2- + 4 Fe2+ + 2 an oxidized ferredoxin [iron-sulfur] cluster  (cytosol)
   Genes: CP000802_1_0678

uracil degradation III
1. cyanase (RXN0-5222)
   carbamate + 2 H+ → CO2 + ammonium  (cytosol)

muropeptide degradation
1. muramoyltetrapeptide carboxypeptidase (RXN0-5227)
   L-alanyl-γ-D-glutamyl-meso-2,6-diaminopimeloyl-D-alanine + H2O → L-alanyl-γ-D-glutamyl-meso-diaminopimelate + D-alanine  (cytosol)
   Genes: CP000802_1_1289

hydrogen to trimethylamine N-oxide electron transfer
1. hydrogen:menaquinone oxidoreductase (RXN0-5256)
   a menaquinone [cytosol] + 2 H+ [cytosol] + H2 [extracellular] ⇌ a menaquinol [cytosol] + 2 H+ [extracellular]
   Genes: (CP000802_1_1743) or (CP000802_1_1495) or (CP000802_1_1174) or (CP000802_1_1076) or (CP000802_1_3175) or (CP000802_1_3174) or (CP000802_1_2068) or (CP000802_1_1077) or (CP000802_1_3172) or (CP000802_1_3173) or (CP000802_1_1078)

glycerol-3-phosphate to cytochrome bo oxidase electron transfer
1. sn-glycerol 3-phosphate:ubiquinone oxidoreductase (RXN0-5260)
   a ubiquinone + sn-glycerol 3-phosphate → an ubiquinol + glycerone phosphate  (cytosol)
   Genes: (CP000802_1_2373) or (CP000802_1_3625) or (CP000802_1_2372) or (CP000802_1_2374)

succinate to cytochrome bd oxidase electron transfer
1. cytochrome d ubiquinol oxidase (RXN0-5266)
   2 an ubiquinol [cytosol] + dioxygen [cytosol] + 4 H+ [cytosol] → 2 a ubiquinone [cytosol] + 4 H+ [extracellular] + 2 H2O [cytosol]
   Genes: (CP000802_1_1083) or (CP000802_1_0783) or (CP000802_1_0784) or (CP000802_1_1082)
2. succinate dehydrogenase (SUCCINATE-DEHYDROGENASE-UBIQUINONE-RXN)
   a ubiquinone + succinate → an ubiquinol + fumarate  (cytosol)
   Genes: (CP000802_1_0767) or (CP000802_1_0770) or (CP000802_1_0769) or (CP000802_1_4397) or (CP000802_1_4396)

NADH to cytochrome bd oxidase electron transfer II
1. cytochrome d ubiquinol oxidase (RXN0-5266)
   2 an ubiquinol [cytosol] + dioxygen [cytosol] + 4 H+ [cytosol] → 2 a ubiquinone [cytosol] + 4 H+ [extracellular] + 2 H2O [cytosol]
   Genes: (CP000802_1_1083) or (CP000802_1_0783) or (CP000802_1_0784) or (CP000802_1_1082)
2. NADH-quinone oxidoreductase (RXN0-5330)
   a ubiquinone + NADH + H+ → an ubiquinol + NAD+  (cytosol)
   Genes: (CP000802_1_2418) or (CP000802_1_2424) or (CP000802_1_2421) or (CP000802_1_2416) or (CP000802_1_2419) or (CP000802_1_2426) or (CP000802_1_2415) or (CP000802_1_2422) or (CP000802_1_2425) or (CP000802_1_2420) or (CP000802_1_2414) or (CP000802_1_2423) or (CP000802_1_2417)

pyruvate to cytochrome bd oxidase electron transfer
1. cytochrome d ubiquinol oxidase (RXN0-5266)
   2 an ubiquinol [cytosol] + dioxygen [cytosol] + 4 H+ [cytosol] → 2 a ubiquinone [cytosol] + 4 H+ [extracellular] + 2 H2O [cytosol]
   Genes: (CP000802_1_1083) or (CP000802_1_0783) or (CP000802_1_0784) or (CP000802_1_1082)

nitrate reduction VIIIb (dissimilatory)
1. NADH-quinone oxidoreductase (RXN0-5330)
   a ubiquinone + NADH + H+ → an ubiquinol + NAD+  (cytosol)
   Genes: (CP000802_1_2418) or (CP000802_1_2424) or (CP000802_1_2421) or (CP000802_1_2416) or (CP000802_1_2419) or (CP000802_1_2426) or (CP000802_1_2415) or (CP000802_1_2422) or (CP000802_1_2425) or (CP000802_1_2420) or (CP000802_1_2414) or (CP000802_1_2423) or (CP000802_1_2417)
2. periplasmic nitrate reductase, large subunit (RXN0-7124)
   an ubiquinol [cytosol] + 2 H+ [cytosol] + nitrate [cytosol] → a ubiquinone [cytosol] + 2 H+ [extracellular] + nitrite [cytosol] + H2O [cytosol]
   Genes: (CP000802_1_1546) or (CP000802_1_2333) or (CP000802_1_1329) or (CP000802_1_1331) or (CP000802_1_1328) or (CP000802_1_1543) or (CP000802_1_1545)

aerobic respiration II (cytochrome c) (yeast)
1. NADH-quinone oxidoreductase (RXN0-5330)
   a ubiquinone + NADH + H+ → an ubiquinol + NAD+  (cytosol)
   Genes: (CP000802_1_2418) or (CP000802_1_2424) or (CP000802_1_2421) or (CP000802_1_2416) or (CP000802_1_2419) or (CP000802_1_2426) or (CP000802_1_2415) or (CP000802_1_2422) or (CP000802_1_2425) or (CP000802_1_2420) or (CP000802_1_2414) or (CP000802_1_2423) or (CP000802_1_2417)
2. succinate dehydrogenase (SUCCINATE-DEHYDROGENASE-UBIQUINONE-RXN)
   a ubiquinone + succinate → an ubiquinol + fumarate  (cytosol)
   Genes: (CP000802_1_0767) or (CP000802_1_0770) or (CP000802_1_0769) or (CP000802_1_4397) or (CP000802_1_4396)

NADH to cytochrome bo oxidase electron transfer II
1. NADH-quinone oxidoreductase (RXN0-5330)
   a ubiquinone + NADH + H+ → an ubiquinol + NAD+  (cytosol)
   Genes: (CP000802_1_2418) or (CP000802_1_2424) or (CP000802_1_2421) or (CP000802_1_2416) or (CP000802_1_2419) or (CP000802_1_2426) or (CP000802_1_2415) or (CP000802_1_2422) or (CP000802_1_2425) or (CP000802_1_2420) or (CP000802_1_2414) or (CP000802_1_2423) or (CP000802_1_2417)

oleate beta-oxidation (thioesterase-dependent, yeast)
1. fatty oxidation complex, alpha subunit FadB (RXN0-5391)
   (2E,5Z)-tetradecenoyl-CoA ⇌ (3E,5Z)-tetradeca-3,5-dienoyl-CoA  (cytosol)
   Genes: CP000802_1_4069
2. acyl-CoA thioesterase YciA (RXN0-5390)
   (3E,5Z)-tetradeca-3,5-dienoyl-CoA + H2O → H+ + (3E,5Z)-tetradecadienoate + CoA  (cytosol)
   Genes: (CP000802_1_1355) or (CP000802_1_0528)

autoinducer AI-2 degradation
1. autoinducer-2 kinase (RXN0-5461)
   autoinducer 2 + ATP → H+ + (2S)-2-hydroxy-3,4-dioxopentyl phosphate + ADP  (cytosol)
   Genes: CP000802_1_1586

cis-zeatin biosynthesis
1. tRNA delta(2)-isopentenylpyrophosphate transferase (RXN0-6274)
   an adenosine37 in tRNA + prenyl diphosphate → N6-(3-methylbut-2-en-1-yl)-adenosine37 in tRNA + diphosphate  (cytosol)
   Genes: CP000802_1_4412

alkylnitronates degradation
1. nitrite reductase [NAD(P)H] (RXN0-6377)
   nitrite + 3 NAD(P)H + 5 H+ → ammonium + 3 NAD(P)+ + 2 H2O  (cytosol)
   Genes: (CP000802_1_3564) or (CP000802_1_3563)

5'-deoxyadenosine degradation II
1. MTA/SAH nucleosidase (RXN0-6550)
   5'-deoxyadenosine + H2O → 5-deoxy-D-ribose + adenine  (cytosol)
   Genes: CP000802_1_0163

methylphosphonate degradation II
1. phosphonate C-P lyase system protein PhnL (RXN0-6732)
   methylphosphonate + ATP → α-D-ribose-1-methylphosphonate-5-triphosphate + adenine  (cytosol)
   Genes: (CP000802_1_4336) or (CP000802_1_4341)

methylphosphonate degradation I
1. phosphonate C-P lyase system protein PhnL (RXN0-6732)
   methylphosphonate + ATP → α-D-ribose-1-methylphosphonate-5-triphosphate + adenine  (cytosol)
   Genes: (CP000802_1_4336) or (CP000802_1_4341)

chitobiose degradation
1. 6-phospho-beta-glucosidase (RXN0-7002)
   N-monoacetylchitobiose 6'-phosphate + H2O → N-acetyl-D-glucosamine 6-phosphate + D-glucosamine  (cytosol)
   Genes: (CP000802_1_2843) or (CP000802_1_3935) or (CP000802_1_1808) or (CP000802_1_1608) or (CP000802_1_3055)

proline to cytochrome bo oxidase electron transfer
1. bifunctional protein PutA (RXN0-7008)
   a ubiquinone + L-proline → an ubiquinol + H+ + (S)-1-pyrroline-5-carboxylate  (cytosol)
   Genes: CP000802_1_1124

caffeine degradation III (bacteria, via demethylation)
1. xanthine dehydrogenase, iron-sulfur binding subunit (RXN0-901)
   xanthine + H2O + NAD+ ⇌ urate + NADH + H+  (cytosol)
   Genes: (CP000802_1_3021) or (CP000802_1_3022) or (CP000802_1_3023)
2. putative hypoxanthine oxidase XdhD (XANTHINE-OXIDASE-RXN)
   xanthine + H2O + dioxygen → urate + hydrogen peroxide  (cytosol)
   Genes: CP000802_1_3036

theophylline degradation
1. xanthine dehydrogenase, iron-sulfur binding subunit (RXN0-901)
   xanthine + H2O + NAD+ ⇌ urate + NADH + H+  (cytosol)
   Genes: (CP000802_1_3021) or (CP000802_1_3022) or (CP000802_1_3023)
2. putative hypoxanthine oxidase XdhD (XANTHINE-OXIDASE-RXN)
   xanthine + H2O + dioxygen → urate + hydrogen peroxide  (cytosol)
   Genes: CP000802_1_3036

lipoate biosynthesis and incorporation I
1. lipoyltransferase (RXN0-947)
   an octanoyl-[acp] + a [lipoyl-carrier protein]-L-lysine → a [lipoyl-carrier protein] N6-octanoyl-L-lysine + a soluble [acyl-carrier protein] + H+  (cytosol)
   Genes: CP000802_1_0681
2. lipoic acid synthetase (RXN0-949)
   a [lipoyl-carrier protein] N6-octanoyl-L-lysine + 2 a reduced ferredoxin [iron-sulfur] cluster + 2 S-adenosyl-L-methionine + an [Fe-S] cluster scaffold protein carrying a [4Fe-4S]+2 cluster + 6 H+ → a [lipoyl-carrier protein]-N6-[(R)-dihydrolipoyl]-L-lysine + 2 5'-deoxyadenosine + 2 L-methionine + an [Fe-S] cluster scaffold protein + 2 S2- + 4 Fe2+ + 2 an oxidized ferredoxin [iron-sulfur] cluster  (cytosol)
   Genes: CP000802_1_0678

succinate to chytochrome c oxidase via cytochrome c6
1. succinate dehydrogenase (RXN1YI0-14)
   succinate [extracellular] + a plastoquinone [cytosol] → fumarate [extracellular] + a plastoquinol [cytosol]
   Genes: (CP000802_1_0769) or (CP000802_1_4397) or (CP000802_1_4396) or (CP000802_1_0770)

succinate to plastoquinol oxidase
1. succinate dehydrogenase (RXN1YI0-14)
   succinate [extracellular] + a plastoquinone [cytosol] → fumarate [extracellular] + a plastoquinol [cytosol]
   Genes: (CP000802_1_0769) or (CP000802_1_4397) or (CP000802_1_4396) or (CP000802_1_0770)

succinate to cytochrome c oxidase via plastocyanin
1. succinate dehydrogenase (RXN1YI0-14)
   succinate [extracellular] + a plastoquinone [cytosol] → fumarate [extracellular] + a plastoquinol [cytosol]
   Genes: (CP000802_1_0769) or (CP000802_1_4397) or (CP000802_1_4396) or (CP000802_1_0770)

leukotriene biosynthesis
1. gamma-glutamyltransferase (RXN66-336)
   a proteinogenic amino acid + leukotriene-C4 → an α-(γ-L-glutamyl)-L-amino acid + leukotriene-D4  (cytosol)
   Genes: CP000802_1_3647

2'-deoxymugineic acid phytosiderophore biosynthesis
1. S-adenosylmethionine synthetase (S-ADENMETSYN-RXN)
   ATP + H2O + L-methionine → S-adenosyl-L-methionine + phosphate + diphosphate  (cytosol)
   Genes: CP000802_1_3096

S-adenosyl-L-methionine biosynthesis
1. S-adenosylmethionine synthetase (S-ADENMETSYN-RXN)
   ATP + H2O + L-methionine → S-adenosyl-L-methionine + phosphate + diphosphate  (cytosol)
   Genes: CP000802_1_3096

L-methionine degradation I (to L-homocysteine)
1. S-adenosylmethionine synthetase (S-ADENMETSYN-RXN)
   ATP + H2O + L-methionine → S-adenosyl-L-methionine + phosphate + diphosphate  (cytosol)
   Genes: CP000802_1_3096

ethylene biosynthesis I (plants)
1. S-adenosylmethionine synthetase (S-ADENMETSYN-RXN)
   ATP + H2O + L-methionine → S-adenosyl-L-methionine + phosphate + diphosphate  (cytosol)
   Genes: CP000802_1_3096

spermine biosynthesis
1. S-adenosylmethionine decarboxylase (SAMDECARB-RXN)
   S-adenosyl-L-methionine + H+ → CO2 + S-adenosyl 3-(methylsulfanyl)propylamine  (cytosol)
   Genes: CP000802_1_0124

spermidine biosynthesis I
1. S-adenosylmethionine decarboxylase (SAMDECARB-RXN)
   S-adenosyl-L-methionine + H+ → CO2 + S-adenosyl 3-(methylsulfanyl)propylamine  (cytosol)
   Genes: CP000802_1_0124
2. spermidine synthase (SPERMIDINESYN-RXN)
   putrescine + S-adenosyl 3-(methylsulfanyl)propylamine ⇌ H+ + spermidine + S-methyl-5'-thioadenosine  (cytosol)
   Genes: CP000802_1_0125

sedoheptulose bisphosphate bypass
1. fructose-bisphosphate aldolase (SEDOBISALDOL-RXN)
   D-sedoheptulose 1,7-bisphosphate ⇌ glycerone phosphate + D-erythrose 4-phosphate  (cytosol)
   Genes: (CP000802_1_3080) or (CP000802_1_2223)

ceramide de novo biosynthesis
1. putative serine palmitoyltransferase (SERINE-C-PALMITOYLTRANSFERASE-RXN)
   palmitoyl-CoA + H+ + L-serine → 3-dehydrosphinganine + CO2 + CoA  (cytosol)
   Genes: CP000802_1_3156

sphingolipid biosynthesis (plants)
1. putative serine palmitoyltransferase (SERINE-C-PALMITOYLTRANSFERASE-RXN)
   palmitoyl-CoA + H+ + L-serine → 3-dehydrosphinganine + CO2 + CoA  (cytosol)
   Genes: CP000802_1_3156

D-cycloserine biosynthesis
1. serine O-acetyltransferase (SERINE-O-ACETTRAN-RXN)
   L-serine + acetyl-CoA → O-acetyl-L-serine + CoA  (cytosol)
   Genes: CP000802_1_3821

N-3-oxalyl-L-2,3-diaminopropanoate biosynthesis
1. serine O-acetyltransferase (SERINE-O-ACETTRAN-RXN)
   L-serine + acetyl-CoA → O-acetyl-L-serine + CoA  (cytosol)
   Genes: CP000802_1_3821

D-sorbitol degradation II
1. sorbitol-6-phosphate 2-dehydrogenase (SORB6PDEHYDROG-RXN)
   D-sorbitol 6-phosphate + NAD+ ⇌ keto-D-fructose 6-phosphate + NADH + H+  (cytosol)
   Genes: CP000802_1_2832

indolmycin biosynthesis
1. L-glutamate 5-semialdehyde dehydratase (spontaneous) (SPONTPRO-RXN)
   H+ + H2O + (S)-1-pyrroline-5-carboxylate ⇌ L-glutamate-5-semialdehyde  (cytosol)

pyruvate fermentation to acetate VI
1. succinate-CoA ligase (SUCCCOASYN-RXN)
   succinate + CoA + ATP ⇌ succinyl-CoA + ADP + phosphate  (cytosol)
   Genes: (CP000802_1_0774) or (CP000802_1_0773)

succinate to cytochrome bo oxidase electron transfer
1. succinate dehydrogenase (SUCCINATE-DEHYDROGENASE-UBIQUINONE-RXN)
   a ubiquinone + succinate → an ubiquinol + fumarate  (cytosol)
   Genes: (CP000802_1_0767) or (CP000802_1_0770) or (CP000802_1_0769) or (CP000802_1_4397) or (CP000802_1_4396)

assimilatory sulfate reduction III
1. sulfate adenylyltransferase (SULFATE-ADENYLYLTRANS-RXN)
   H+ + ATP + sulfate ⇌ adenosine 5'-phosphosulfate + diphosphate  (cytosol)
   Genes: (CP000802_1_2881) or (CP000802_1_2880)
2. sulfite reductase (SULFITE-REDUCT-RXN)
   sulfite + 3 NADPH + 5 H+ → hydrogen sulfide + 3 H2O + 3 NADP+  (cytosol)
   Genes: (CP000802_1_2894) or (CP000802_1_2895)

assimilatory sulfate reduction II
1. sulfate adenylyltransferase (SULFATE-ADENYLYLTRANS-RXN)
   H+ + ATP + sulfate ⇌ adenosine 5'-phosphosulfate + diphosphate  (cytosol)
   Genes: (CP000802_1_2881) or (CP000802_1_2880)

sulfite oxidation III
1. sulfate adenylyltransferase (SULFATE-ADENYLYLTRANS-RXN)
   H+ + ATP + sulfate ⇌ adenosine 5'-phosphosulfate + diphosphate  (cytosol)
   Genes: (CP000802_1_2881) or (CP000802_1_2880)

dissimilatory sulfate reduction I (to hydrogen sufide))
1. sulfate adenylyltransferase (SULFATE-ADENYLYLTRANS-RXN)
   H+ + ATP + sulfate ⇌ adenosine 5'-phosphosulfate + diphosphate  (cytosol)
   Genes: (CP000802_1_2881) or (CP000802_1_2880)

lactose and galactose degradation I
1. putative tagatose-6-phosphate kinase (TAGAKIN-RXN)
   D-tagatofuranose 6-phosphate + ATP → H+ + D-tagatofuranose 1,6-bisphosphate + ADP  (cytosol)
   Genes: CP000802_1_2221
2. D-tagatose-bisphosphate aldolase, class II, non-catalytic subunit (TAGAALDOL-RXN)
   D-tagatofuranose 1,6-bisphosphate → glycerone phosphate + D-glyceraldehyde 3-phosphate  (cytosol)
   Genes: (CP000802_1_3329) or (CP000802_1_3322)

thiamine salvage I
1. thiamine kinase (THIKIN-RXN)
   thiamine + ATP → H+ + thiamine phosphate + ADP  (cytosol)
   Genes: CP000802_1_1224
2. thiamine-monophosphate kinase (THI-P-KIN-RXN)
   thiamine phosphate + ATP → thiamine diphosphate + ADP  (cytosol)
   Genes: CP000802_1_0487

thiamine diphosphate biosynthesis IV (eukaryotes)
1. thiamine-phosphate pyrophosphorylase (THI-P-SYN-RXN)
   4-methyl-5-(2-phosphooxyethyl)thiazole + 4-amino-2-methyl-5-(diphosphooxymethyl)pyrimidine + H+ → thiamine phosphate + diphosphate  (cytosol)
   Genes: CP000802_1_4228

acyl-CoA hydrolysis
1. acyl-CoA thioesterase YciA (THIOESTER-RXN)
   a 2,3,4-saturated fatty acyl CoA + H2O → a 2,3,4-saturated fatty acid + CoA + H+  (cytosol)
   Genes: (CP000802_1_1355) or (CP000802_1_0528) or (CP000802_1_0574)

thioredoxin pathway
1. thioredoxin-disulfide reductase (THIOREDOXIN-REDUCT-NADPH-RXN)
   an oxidized thioredoxin + NADPH + H+ → a reduced thioredoxin + NADP+  (cytosol)
   Genes: CP000802_1_0989

thiosulfate disproportionation IV (rhodanese)
1. rhodanese domain protein (THIOSULFATE-SULFURTRANSFERASE-RXN)
   thiosulfate + hydrogen cyanide → 2 H+ + sulfite + thiocyanate  (cytosol)
   Genes: (CP000802_1_3624) or (CP000802_1_3825) or (CP000802_1_1416) or (CP000802_1_1172)

L-threonine degradation V
1. threonine ammonia-lyase, biosynthetic (THREDEHYD-RXN)
   L-threonine → ammonium + 2-oxobutanoate  (cytosol)
   Genes: (CP000802_1_3304) or (CP000802_1_2933) or (CP000802_1_3989)

aminopropanol phosphate biosynthesis II
1. L-threonine 3-dehydrogenase (THREODEHYD-RXN)
   L-threonine + NAD+ → L-2-amino-3-oxobutanoate + NADH + H+  (cytosol)
   Genes: CP000802_1_3830
2. L-2-amino-3-oxobutanoate decarboxylation (spontaneous) (THREOSPON-RXN)
   L-2-amino-3-oxobutanoate + H+ → aminoacetone + CO2  (cytosol)

L-threonine degradation III (to methylglyoxal)
1. L-threonine 3-dehydrogenase (THREODEHYD-RXN)
   L-threonine + NAD+ → L-2-amino-3-oxobutanoate + NADH + H+  (cytosol)
   Genes: CP000802_1_3830
2. L-2-amino-3-oxobutanoate decarboxylation (spontaneous) (THREOSPON-RXN)
   L-2-amino-3-oxobutanoate + H+ → aminoacetone + CO2  (cytosol)

glycine biosynthesis IV
1. low-specificity L-threonine aldolase (THREONINE-ALDOLASE-RXN)
   L-threonine ⇌ glycine + acetaldehyde  (cytosol)
   Genes: CP000802_1_0971

oleandomycin activation/inactivation
1. multidrug resistance, ATP-binding protein mdlA (TRANS-RXN-220)
   ATP [cytosol] + glucosyl-oleandomycin [cytosol] + H2O [cytosol] → ADP [cytosol] + glucosyl-oleandomycin [extracellular] + phosphate [cytosol] + H+ [cytosol]
   Genes: (CP000802_1_0525) or (CP000802_1_0524)

trehalose biosynthesis I
1. alpha,alpha-trehalose-phosphate synthase (UDP-forming) (TREHALOSE6PSYN-RXN)
   UDP-α-D-glucose + D-glucopyranose 6-phosphate → α,α-trehalose 6-phosphate + UDP + H+  (cytosol)
   Genes: CP000802_1_1988
2. trehalose-phosphatase (TREHALOSEPHOSPHA-RXN)
   α,α-trehalose 6-phosphate + H2O → α,α-trehalose + phosphate  (cytosol)
   Genes: CP000802_1_1989

trehalose biosynthesis III
1. trehalose-phosphatase (TREHALOSEPHOSPHA-RXN)
   α,α-trehalose 6-phosphate + H2O → α,α-trehalose + phosphate  (cytosol)
   Genes: CP000802_1_1989

trehalose biosynthesis II
1. trehalose-phosphatase (TREHALOSEPHOSPHA-RXN)
   α,α-trehalose 6-phosphate + H2O → α,α-trehalose + phosphate  (cytosol)
   Genes: CP000802_1_1989

indole-3-acetate biosynthesis VI (bacteria)
1. aspartate transaminase (TRYPTOPHAN-AMINOTRANSFERASE-RXN)
   L-tryptophan + 2-oxoglutarate ⇌ (indol-3-yl)pyruvate + L-glutamate  (cytosol)
   Genes: CP000802_1_1032

indole-3-acetate biosynthesis II
1. aspartate transaminase (TRYPTOPHAN-AMINOTRANSFERASE-RXN)
   L-tryptophan + 2-oxoglutarate ⇌ (indol-3-yl)pyruvate + L-glutamate  (cytosol)
   Genes: CP000802_1_1032

L-tryptophan degradation IV (via indole-3-lactate)
1. aspartate transaminase (TRYPTOPHAN-AMINOTRANSFERASE-RXN)
   L-tryptophan + 2-oxoglutarate ⇌ (indol-3-yl)pyruvate + L-glutamate  (cytosol)
   Genes: CP000802_1_1032

L-tryptophan degradation XIII (Stickland reaction)
1. aspartate transaminase (TRYPTOPHAN-AMINOTRANSFERASE-RXN)
   L-tryptophan + 2-oxoglutarate ⇌ (indol-3-yl)pyruvate + L-glutamate  (cytosol)
   Genes: CP000802_1_1032

L-tryptophan degradation VIII (to tryptophol)
1. aspartate transaminase (TRYPTOPHAN-AMINOTRANSFERASE-RXN)
   L-tryptophan + 2-oxoglutarate ⇌ (indol-3-yl)pyruvate + L-glutamate  (cytosol)
   Genes: CP000802_1_1032

L-tyrosine degradation II
1. aspartate transaminase (TYROSINE-AMINOTRANSFERASE-RXN)
   L-tyrosine + 2-oxoglutarate ⇌ 3-(4-hydroxyphenyl)pyruvate + L-glutamate  (cytosol)
   Genes: (CP000802_1_1032) or (CP000802_1_4294)

L-tyrosine degradation I
1. aspartate transaminase (TYROSINE-AMINOTRANSFERASE-RXN)
   L-tyrosine + 2-oxoglutarate ⇌ 3-(4-hydroxyphenyl)pyruvate + L-glutamate  (cytosol)
   Genes: (CP000802_1_1032) or (CP000802_1_4294)

atromentin biosynthesis
1. aspartate transaminase (TYROSINE-AMINOTRANSFERASE-RXN)
   L-tyrosine + 2-oxoglutarate ⇌ 3-(4-hydroxyphenyl)pyruvate + L-glutamate  (cytosol)
   Genes: (CP000802_1_1032) or (CP000802_1_4294)

L-tyrosine degradation III
1. aspartate transaminase (TYROSINE-AMINOTRANSFERASE-RXN)
   L-tyrosine + 2-oxoglutarate ⇌ 3-(4-hydroxyphenyl)pyruvate + L-glutamate  (cytosol)
   Genes: (CP000802_1_1032) or (CP000802_1_4294)

4-hydroxyphenylpyruvate biosynthesis
1. aspartate transaminase (TYROSINE-AMINOTRANSFERASE-RXN)
   L-tyrosine + 2-oxoglutarate ⇌ 3-(4-hydroxyphenyl)pyruvate + L-glutamate  (cytosol)
   Genes: (CP000802_1_1032) or (CP000802_1_4294)

L-tyrosine degradation V (Stickland reaction)
1. aspartate transaminase (TYROSINE-AMINOTRANSFERASE-RXN)
   L-tyrosine + 2-oxoglutarate ⇌ 3-(4-hydroxyphenyl)pyruvate + L-glutamate  (cytosol)
   Genes: (CP000802_1_1032) or (CP000802_1_4294)

rosmarinic acid biosynthesis I
1. aspartate transaminase (TYROSINE-AMINOTRANSFERASE-RXN)
   L-tyrosine + 2-oxoglutarate ⇌ 3-(4-hydroxyphenyl)pyruvate + L-glutamate  (cytosol)
   Genes: (CP000802_1_1032) or (CP000802_1_4294)

(S)-reticuline biosynthesis I
1. aspartate transaminase (TYROSINE-AMINOTRANSFERASE-RXN)
   L-tyrosine + 2-oxoglutarate ⇌ 3-(4-hydroxyphenyl)pyruvate + L-glutamate  (cytosol)
   Genes: (CP000802_1_1032) or (CP000802_1_4294)

4-hydroxybenzoate biosynthesis I (eukaryotes)
1. aspartate transaminase (TYROSINE-AMINOTRANSFERASE-RXN)
   L-tyrosine + 2-oxoglutarate ⇌ 3-(4-hydroxyphenyl)pyruvate + L-glutamate  (cytosol)
   Genes: (CP000802_1_1032) or (CP000802_1_4294)

L-tyrosine degradation IV (to 4-methylphenol)
1. aspartate transaminase (TYROSINE-AMINOTRANSFERASE-RXN)
   L-tyrosine + 2-oxoglutarate ⇌ 3-(4-hydroxyphenyl)pyruvate + L-glutamate  (cytosol)
   Genes: (CP000802_1_1032) or (CP000802_1_4294)

UDP-N-acetyl-alpha-D-mannosaminouronate biosynthesis
1. UDP-N-acetylglucosamine 2-epimerase (UDPGLCNACEPIM-RXN)
   UDP-N-acetyl-α-D-glucosamine ⇌ UDP-N-acetyl-α-D-mannosamine  (cytosol)
   Genes: CP000802_1_4003
2. UDP-N-acetyl-D-mannosamine dehydrogenase (UDPMANNACADEHYDROG-RXN)
   UDP-N-acetyl-α-D-mannosamine + 2 NAD+ + H2O → UDP-N-acetyl-α-D-mannosaminuronate + 2 NADH + 3 H+  (cytosol)
   Genes: CP000802_1_4004

mycolyl-arabinogalactan-peptidoglycan complex biosynthesis
1. UDP-glucose 4-epimerase (UDPGLUCEPIM-RXN)
   UDP-α-D-glucose ⇌ UDP-α-D-galactose  (cytosol)
   Genes: CP000802_1_0810

UDP-alpha-D-galactose biosynthesis
1. UDP-glucose 4-epimerase (UDPGLUCEPIM-RXN)
   UDP-α-D-glucose ⇌ UDP-α-D-galactose  (cytosol)
   Genes: CP000802_1_0810

colanic acid building blocks biosynthesis
1. UDP-glucose 4-epimerase (UDPGLUCEPIM-RXN)
   UDP-α-D-glucose ⇌ UDP-α-D-galactose  (cytosol)
   Genes: CP000802_1_0810

superpathway of UDP-glucose-derived O-antigen building blocks biosynthesis
1. UDP-glucose 4-epimerase (UDPGLUCEPIM-RXN)
   UDP-α-D-glucose ⇌ UDP-α-D-galactose  (cytosol)
   Genes: CP000802_1_0810

UDP-alpha-D-glucuronate biosynthesis (from UDP-glucose)
1. UDP-glucose 6-dehydrogenase (UGD-RXN)
   UDP-α-D-glucose + 2 NAD+ + H2O → UDP-α-D-glucuronate + 2 NADH + 3 H+  (cytosol)
   Genes: CP000802_1_2167

teichuronic acid biosynthesis (B. subtilis 168)
1. UDP-glucose 6-dehydrogenase (UGD-RXN)
   UDP-α-D-glucose + 2 NAD+ + H2O → UDP-α-D-glucuronate + 2 NADH + 3 H+  (cytosol)
   Genes: CP000802_1_2167

pyrimidine nucleobases salvage I
1. uracil phosphoribosyltransferase (URACIL-PRIBOSYLTRANS-RXN)
   5-phospho-α-D-ribose 1-diphosphate + uracil → diphosphate + UMP  (cytosol)
   Genes: CP000802_1_2620

allantoin degradation to glyoxylate II
1. ureidoglycolate hydrolase (UREIDOGLYCOLATE-HYDROLASE-RXN)
   2 H+ + H2O + (S)-ureidoglycolate → 2 ammonium + CO2 + glyoxylate  (cytosol)
   Genes: CP000802_1_0579

allantoin degradation to glyoxylate III
1. ureidoglycolate hydrolase (UREIDOGLYCOLATE-LYASE-RXN)
   (S)-ureidoglycolate → urea + glyoxylate  (cytosol)
   Genes: CP000802_1_0579

allantoin degradation to glyoxylate I
1. ureidoglycolate hydrolase (UREIDOGLYCOLATE-LYASE-RXN)
   (S)-ureidoglycolate → urea + glyoxylate  (cytosol)
   Genes: CP000802_1_0579

heme b biosynthesis IV (Gram-positive bacteria)
1. uroporphyrinogen decarboxylase (UROGENDECARBOX-RXN)
   uroporphyrinogen-III + 4 H+ → coproporphyrinogen III + 4 CO2  (cytosol)
   Genes: CP000802_1_4232

xanthine and xanthosine salvage
1. purine nucleoside phosphorylase (XANTHOSINEPHOSPHORY-RXN)
   xanthosine + phosphate → xanthine + α-D-ribose-1-phosphate  (cytosol)
   Genes: CP000802_1_4617
2. xanthine phosphoribosyltransferase (XANPRIBOSYLTRAN-RXN)
   xanthine + 5-phospho-α-D-ribose 1-diphosphate → XMP + diphosphate  (cytosol)
   Genes: CP000802_1_0266

D-xylose degradation I
1. xylose isomerase (XYLISOM-RXN)
   D-xylose ⇌ D-xylulose  (cytosol)
   Genes: CP000802_1_3771
2. xylulokinase (XYLULOKIN-RXN)
   D-xylulose + ATP → H+ + D-xylulose 5-phosphate + ADP  (cytosol)
   Genes: CP000802_1_3770

D-arabitol degradation
1. xylulokinase (XYLULOKIN-RXN)
   D-xylulose + ATP → H+ + D-xylulose 5-phosphate + ADP  (cytosol)
   Genes: CP000802_1_3770

xylitol degradation
1. xylulokinase (XYLULOKIN-RXN)
   D-xylulose + ATP → H+ + D-xylulose 5-phosphate + ADP  (cytosol)
   Genes: CP000802_1_3770